Mada106 (Talon-Jost/SynCom): L-lysine biosynthesis II
Organism: an organism or community that the file does not name
7 reactions and 6 genes.

reaction | equation | compartment | EC | gene rule | PMID
ATP:L-aspartate 4-phosphotransferase | ATP + L-Aspartate ⇌ ADP + 4-Phospho-L-aspartate | cytosol | 2.7.2.4 | gnl_DSMZ_unitig_0_quiver_consensus_2725569_2724358 | -
L-Aspartate-4-semialdehyde:NADP+ oxidoreductase (phosphorylating) | Phosphate + NADP + L-Aspartate4-semialdehyde ⇌ H+ + NADPH + 4-Phospho-L-aspartate | cytosol | 1.2.1.11 | gnl_DSMZ_unitig_0_quiver_consensus_1946527_1945466 | -
L-Aspartate-4-semialdehyde hydro-lyase (adding pyruvate and cyclizing) | Pyruvate + L-Aspartate4-semialdehyde → H2O + H+ + (2S,4S)-4-Hydroxy-2,3,4,5-tetrahydrodipicolinate | cytosol | 4.3.3.7, 4.2.1.52 | gnl_DSMZ_unitig_0_quiver_consensus_1578445_1577696 or gnl_DSMZ_unitig_0_quiver_consensus_2058495_2057647 | -
2,3,4,5-Tetrahydrodipicolinate:NAD+ oxidoreductase | H+ + NADH + (2S,4S)-4-Hydroxy-2,3,4,5-tetrahydrodipicolinate → H2O + NAD + tetrahydrodipicolinate | cytosol | 1.17.1.8, 1.3.1.26 | gnl_DSMZ_unitig_0_quiver_consensus_2064901_2064173 | -
2,3,4,5-Tetrahydrodipicolinate:NADP+ oxidoreductase | H+ + NADPH + (2S,4S)-4-Hydroxy-2,3,4,5-tetrahydrodipicolinate → H2O + NADP + tetrahydrodipicolinate | cytosol | 1.17.1.8, 1.3.1.26 | gnl_DSMZ_unitig_0_quiver_consensus_2064901_2064173 | -
LL-2,6-Diaminoheptanedioate 2-epimerase | LL-2,6-Diaminopimelate ⇌ meso-2,6-Diaminopimelate | cytosol | 5.1.1.7 | - | -
meso-2,6-diaminoheptanedioate carboxy-lyase (L-lysine-forming) | H+ + meso-2,6-Diaminopimelate → CO2 + L-Lysine | cytosol | 4.1.1.20 | gnl_DSMZ_unitig_0_quiver_consensus_818230_819582 | -